C_reinhardtii_iCre1355_auto (ankueken/network_reduction_by_balanced_complexes): Transport, glyoxysome
Organism: an organism or community that the file does not name
21 reactions.
The model file names no subsystems; reactions are grouped by the subsystem or pathway that their identifiers have in BiGG, VMH, KEGG or MetaCyc, so a group may be only a fragment of its pathway.

1. CoA transport, glyxosyome
   CoA [cytosol] + H+ [cytosol] -> CoA [peroxisome] + H+ [peroxisome]

2. NADH transport, glyoxysome
   H+ [cytosol] + NADH [cytosol] -> H+ [peroxisome] + NADH [peroxisome]

3. Fatty acyl-CoA peroxisomal transport via ABC system (4:0)
   ATP C10H12N5O13P3 [cytosol] + Butanoyl-CoA [peroxisome] + H2O [cytosol] -> ADP C10H12N5O10P2 [cytosol] + Butanoyl-CoA [cytosol] + H+ [cytosol] + Phosphate [cytosol]

4. CoA transport, glyxosyome
   CoA [peroxisome] + H+ [peroxisome] -> CoA [cytosol] + H+ [cytosol]

5. NADH transport, glyoxysome
   H+ [peroxisome] + NADH [peroxisome] -> H+ [cytosol] + NADH [cytosol]

6. Acetyl-CoA:CoA antiporter, glyoxysomal
   Acetyl-CoA [cytosol] + CoA [peroxisome] -> Acetyl-CoA [peroxisome] + CoA [cytosol]

7. Acetyl-CoA:CoA antiporter, glyoxysomal
   Acetyl-CoA [peroxisome] + CoA [cytosol] -> Acetyl-CoA [cytosol] + CoA [peroxisome]

8. Asparagine/H+ symporter, glyoxysomal
   L-Asparagine [cytosol] + H+ [cytosol] -> L-Asparagine [peroxisome] + 2 H+ [peroxisome]

9. Asparagine/H+ symporter, glyoxysomal
   L-Asparagine [peroxisome] + 2 H+ [peroxisome] -> L-Asparagine [cytosol] + H+ [cytosol]

10. Amino acid transporter (asp-L), glyoxysomal
   L-Aspartate [peroxisome] + H+ [peroxisome] -> L-Aspartate [cytosol] + H+ [cytosol]

11. Amino acid transporter (asp-L), glyoxysomal
   L-Aspartate [cytosol] + H+ [cytosol] -> L-Aspartate [peroxisome] + H+ [peroxisome]

12. Citrate transport, glyoxysome
   Citrate [cytosol] -> Citrate [peroxisome]

13. Citrate transport, glyoxysome
   Citrate [peroxisome] -> Citrate [cytosol]

14. 10-Formyltetrahydrofolate glyoxysomal transport via diffusion
   10-Formyltetrahydrofolate [cytosol] -> 10-Formyltetrahydrofolate [peroxisome]

15. 10-Formyltetrahydrofolate glyoxysomal transport via diffusion
   10-Formyltetrahydrofolate [peroxisome] -> 10-Formyltetrahydrofolate [cytosol]

16. Neutral amino acid transporter (ala-L), glyoxysomal
   L-Alanine [cytosol] + Sodium [cytosol] -> L-Alanine [peroxisome] + Sodium [peroxisome]

17. Neutral amino acid transporter (ala-L), glyoxysomal
   L-Alanine [peroxisome] + Sodium [peroxisome] -> L-Alanine [cytosol] + Sodium [cytosol]

18. Amino acid transporter (ala-L), glyoxysomal
   L-Alanine [cytosol] + H+ [cytosol] -> L-Alanine [peroxisome] + H+ [peroxisome]

19. Amino acid transporter (ala-L), glyoxysomal
   L-Alanine [peroxisome] + H+ [peroxisome] -> L-Alanine [cytosol] + H+ [cytosol]

20. 5,10-Methenyltetrahydrofolate uptake carrier, glyoxysome
   5,10-Methenyltetrahydrofolate [cytosol] -> H+ [peroxisome] + 5,10-Methenyltetrahydrofolate [peroxisome]

21. 5,10-Methenyltetrahydrofolate uptake carrier, glyoxysome
   H+ [peroxisome] + 5,10-Methenyltetrahydrofolate [peroxisome] -> 5,10-Methenyltetrahydrofolate [cytosol]